Peptide metabolism in Silanimonas lenta DSM 16282
Subsystem of AGORA 1.03 Silanimonas lenta DSM 16282, a genome-scale metabolic model of Silanimonas lenta DSM 16282. It holds 18 reactions and 5 genes.

1. Hydrolysis of L-alanyl-L-aspartate
   L-alanyl-L-aspartate + H2O ⇌ L-alanine + L-aspartate(1-)  (cytosol)
   Genes: g.207277.CDS.1216 or g.207277.CDS.1841 or g.207277.CDS.468 or g.207277.CDS.2046 or g.207277.CDS.1600 or g.207277.CDS.2046

2. Hydrolysis of L-alanyl-L-glutamine
   L-alanyl-L-glutamine + H2O ⇌ L-alanine + L-glutamine  (cytosol)
   Genes: g.207277.CDS.1216 or g.207277.CDS.1841 or g.207277.CDS.468 or g.207277.CDS.2046 or g.207277.CDS.1600 or g.207277.CDS.2046

3. Hydrolysis of L-alanyl-L-glutamate
   L-alanyl-L-glutamate + H2O ⇌ L-alanine + L-glutamate(1-)  (cytosol)
   Genes: g.207277.CDS.1216 or g.207277.CDS.1841 or g.207277.CDS.468 or g.207277.CDS.2046 or g.207277.CDS.1600 or g.207277.CDS.2046

4. Hydrolysis of L-alanylglycine
   L-alanylglycine + H2O ⇌ L-alanine + Glycine  (cytosol)
   Genes: g.207277.CDS.1216 or g.207277.CDS.1841 or g.207277.CDS.468 or g.207277.CDS.2046 or g.207277.CDS.1600 or g.207277.CDS.2046

5. Hydrolysis of L-alanyl-L-histidine
   L-alanyl-L-histidine + H2O ⇌ L-alanine + L-histidine  (cytosol)
   Genes: g.207277.CDS.1216 or g.207277.CDS.1841 or g.207277.CDS.468 or g.207277.CDS.2046 or g.207277.CDS.1600 or g.207277.CDS.2046

6. Hydrolysis of L-alanyl-L-leucine
   L-alanyl-L-leucine + H2O ⇌ L-alanine + L-leucine  (cytosol)
   Genes: g.207277.CDS.1216 or g.207277.CDS.1841 or g.207277.CDS.468 or g.207277.CDS.2046 or g.207277.CDS.1600 or g.207277.CDS.2046

7. Hydrolysis of L-alanyl-L-threonine
   L-alanyl-L-threonine + H2O ⇌ L-alanine + L-threonine  (cytosol)
   Genes: g.207277.CDS.1216 or g.207277.CDS.1841 or g.207277.CDS.468 or g.207277.CDS.2046 or g.207277.CDS.1600 or g.207277.CDS.2046

8. Hydrolysis of L-methionyl-L-alanine
   H2O + L-methionyl-L-alanine ⇌ L-alanine + L-methionine  (cytosol)
   Genes: g.207277.CDS.1216 or g.207277.CDS.1841 or g.207277.CDS.468 or g.207277.CDS.2046 or g.207277.CDS.1600 or g.207277.CDS.2046

9. Hydrolysis of Glycyl-L-methionine
   Glycyl-L-methionine + H2O ⇌ Glycine + L-methionine  (cytosol)
   Genes: g.207277.CDS.1216 or g.207277.CDS.1841 or g.207277.CDS.468 or g.207277.CDS.2046 or g.207277.CDS.1600 or g.207277.CDS.2046

10. Hydrolysis of Glycyl-L-asparagine
   Glycyl-L-asparagine + H2O ⇌ L-asparagine + Glycine  (cytosol)
   Genes: g.207277.CDS.1216 or g.207277.CDS.1841 or g.207277.CDS.468 or g.207277.CDS.2046 or g.207277.CDS.1600 or g.207277.CDS.2046

11. Hydrolysis of Glycyl-L-aspartate
   Glycyl-L-aspartate + H2O ⇌ L-aspartate(1-) + Glycine  (cytosol)
   Genes: g.207277.CDS.1216 or g.207277.CDS.1841 or g.207277.CDS.468 or g.207277.CDS.2046 or g.207277.CDS.1600 or g.207277.CDS.2046

12. Hydrolysis of Glycyl-L-glutamine
   Glycyl-L-glutamine + H2O ⇌ L-glutamine + Glycine  (cytosol)
   Genes: g.207277.CDS.1216 or g.207277.CDS.1841 or g.207277.CDS.468 or g.207277.CDS.2046 or g.207277.CDS.1600 or g.207277.CDS.2046

13. Hydrolysis of Glycyl-L-glutamate
   Glycyl-L-glutamate + H2O ⇌ L-glutamate(1-) + Glycine  (cytosol)
   Genes: g.207277.CDS.1216 or g.207277.CDS.1841 or g.207277.CDS.468 or g.207277.CDS.2046 or g.207277.CDS.1600 or g.207277.CDS.2046

14. Hydrolysis of Glycylleucine, EC 3.4.11.2
   Glycylleucine + H2O ⇌ Glycine + L-leucine  (cytosol)
   Genes: g.207277.CDS.1216 or g.207277.CDS.1841 or g.207277.CDS.468 or g.207277.CDS.2046 or g.207277.CDS.1600 or g.207277.CDS.2046

15. Hydrolysis of Glycylphenylalanine, EC 3.4.11.2, 3.4.13
   Glycylphenylalanine + H2O ⇌ Glycine + L-phenylalanine  (cytosol)
   Genes: g.207277.CDS.1216 or g.207277.CDS.1841 or g.207277.CDS.468 or g.207277.CDS.2046 or g.207277.CDS.1600 or g.207277.CDS.2046

16. Hydrolysis of Prolylglycine, EC 3.4.13.18
   Glycylproline + H2O ⇌ Glycine + L-proline  (cytosol)
   Genes: g.207277.CDS.1216 or g.207277.CDS.1841 or g.207277.CDS.468 or g.207277.CDS.2046 or g.207277.CDS.1600 or g.207277.CDS.2046

17. Hydrolysis of Glycyl-L-tyrosine
   Glycyl-L-tyrosine + H2O ⇌ Glycine + L-tyrosine  (cytosol)
   Genes: g.207277.CDS.1216 or g.207277.CDS.1841 or g.207277.CDS.468 or g.207277.CDS.2046 or g.207277.CDS.1600 or g.207277.CDS.2046

18. Gly-Cys aminopeptidase
   Gly-Cys + H2O → L-cysteine + Glycine  (cytosol)
   Genes: g.207277.CDS.1216 or g.207277.CDS.1841 or g.207277.CDS.468 or g.207277.CDS.2046 or g.207277.CDS.1600 or g.207277.CDS.2046